One subsystem of Methanospirillum_hungatei_JF-1 (thepanlab/ProStoichiometric), a genome-scale metabolic model of Methanospirillum hungatei: 5 reactions and 1 gene.
The model file names no subsystems; reactions are grouped by the subsystem or pathway that their identifiers have in BiGG, VMH, KEGG or MetaCyc, so a group may be only a fragment of its pathway.

- 2 Acetyl-CoA ⇌ Acetoacetyl-CoA + Coenzyme A in the cytosol. Acetyl-CoA C-acetyltransferase (EC 2.3.1.9), encoded by WP_011447222.1.
- Acetoacetyl-CoA + H+ + Nicotinamide adenine dinucleotide - reduced ⇌ (S)-3-Hydroxybutanoyl-CoA + Nicotinamide adenine dinucleotide in the cytosol. 3-hydroxyacyl-CoA dehydrogenase (acetoacetyl-CoA) (EC 1.1.1.35), no gene assigned.
- Acetyl-CoA + ATP + Bicarbonate → ADP + H+ + Malonyl CoA + Phosphate in the cytosol. Acetyl-CoA carboxylase (EC 6.4.1.2), no gene assigned.
- Flavin adenine dinucleotide oxidized + Palmitoyl-CoA (n-C16:0CoA) ⇌ Flavin adenine dinucleotide reduced + Trans-Hexadec-2-enoyl-CoA in the cytosol. Acyl-CoA dehydrogenase (hexadecanoyl-CoA) (EC 1.3.3.6, 1.3.8.7, 1.3.8.8, 1.3.8.9, 1.3.99.-, 1.3.99.3), no gene assigned.
- Hexadecenoyl-CoA (n-C16:1CoA) ⇌ Trans-Hexadec-2-enoyl-CoA in the cytosol. 3-cis-2-trans-enoyl-CoA isomerase (EC 5.3.3.8), no gene assigned.

Subsystem: Membrane Lipid Metabolism